AGORA2 Lactobacillus rhamnosus ATCC 8530: Citric acid cycle
Organism: Lactobacillus rhamnosus ATCC 8530
6 reactions and 8 genes.
Reactions are grouped by the subsystem they have in other AGORA2 strains.

reaction | equation | compartment | EC | gene rule | PMID
Citrate Lyase | Citrate -> Acetate + Oxaloacetate | cytoplasm | 4.1.3.6 | LRHK_RS08580 or LRHK_RS08575 or LRHK_RS08585 | -
ITP oxaloacetate carboxy lyase adding ITP phosphoenolpyruvate forming, irreversible | ITP(3-) + Oxaloacetate -> Carbon dioxide + IDP(3-) + Phosphoenolpyruvate | cytoplasm | - | LRHK_RS07440 | -
phosphoenolpyruvate carboxykinase | ATP + Oxaloacetate -> ADP + Carbon dioxide + Phosphoenolpyruvate | cytoplasm | 4.1.1.49 | 1088720.3.1785_20.peg | -
succinate dehydrogenase | Flavin adenine dinucleotide oxidized + Succinate <-> Flavin adenine dinucleotide reduced + Fumarate | cytoplasm | 1.3.5.2 | LRHK_RS02005 | -
Fumarase | Fumarate + Water <-> L-malate | cytoplasm | 4.2.1.2 | 1088720.3.2330_36.peg | -
malic enzyme (NAD) | L-malate + Nicotinamide adenine dinucleotide -> Carbon dioxide + Nicotinamide adenine dinucleotide - reduced + Pyruvate | cytoplasm | 1.1.1.38 | LRHK_RS03305 | -

Genes: LRHK_RS08580, LRHK_RS08575, LRHK_RS08585, 1088720.3.2330_36.peg, LRHK_RS03305, LRHK_RS07440, 1088720.3.1785_20.peg, LRHK_RS02005